Path2Models BMID000000142504: Glycolysis / Gluconeogenesis
Organism: Enterococcus faecalis str. Symbioflor 1
38 reactions and 48 genes.
The model assigns no subsystems; reactions are grouped by the KEGG pathway of their KEGG reaction, so a group may be only a fragment of its pathway. Arrows are two-way because the pipeline did not curate directions.

- D-fructofuranose 1,6-bisphosphate(4-) ⇌ D-glyceraldehyde 3-phosphate + glycerone phosphate in the intracellular. D-fructose-1,6-bisphosphate D-glyceraldehyde-3-phosphate-lyase (glycerone-phosphate-forming) (EC 4.1.2.13), encoded by EFS1_0995.
- H(+) + NADH(2-) + 3-phosphonato-D-glyceroyl phosphate(4-) ⇌ D-glyceraldehyde 3-phosphate + NAD(+) + phosphate in the intracellular. D-glyceraldehyde-3-phosphate:NAD+ oxidoreductase (phosphorylating) (EC 1.2.1.12, 1.2.1.13, 1.2.1.59), encoded by EFS1_1283 or EFS1_1687.
- glycerone phosphate ⇌ D-glyceraldehyde 3-phosphate in the intracellular. D-glyceraldehyde-3-phosphate aldose-ketose-isomerase (EC 5.3.1.1), encoded by EFS1_1685.
- H(+) + 3-phosphonato-D-glyceroyl phosphate(4-) + NADPH ⇌ NADP(+) + D-glyceraldehyde 3-phosphate + phosphate in the intracellular. D-glyceraldehyde-3-phosphate:NADP+ oxidoreductase (phosphorylating) (EC 1.2.1.13, 1.2.1.59), encoded by EFS1_1283 or EFS1_1687.
- H(+) + NADPH + acetaldehyde ⇌ ethanol + NADP(+) in the intracellular. Ethanol:NADP+ oxidoreductase (EC 1.1.1.1, 1.1.1.184, 1.1.1.191, 1.1.1.2, 1.1.1.21, 1.1.1.215, 1.1.1.263, 1.1.1.265, 1.1.1.283, 1.1.1.71, 1.1.1.72, 1.1.1.79, 1.1.1.91), encoded by EFS1_0725.
- H(+) + NADH(2-) + acetaldehyde ⇌ ethanol + NAD(+) in the intracellular. ethanol:NAD+ oxidoreductase (EC 1.1.1.1, 1.1.1.6, 1.1.1.71, 1.1.1.78), encoded by EFS1_0725.
- 2 H(+) + 2 ferrocytochrome c + acetaldehyde ⇌ 2 ferricytochrome c + ethanol in the intracellular. ethanol:cytochrome c oxidoreductase (EC 1.1.2.8), encoded by EFS1_0725.
- 2 H(+) + 2 a reduced cytochrome cL + acetaldehyde ⇌ ethanol + 2 Cytochrome cL in the intracellular. ethanol:cytochrome c oxidoreductase (EC 1.1.2.7), encoded by EFS1_0725.
- H(+) + NADH(2-) + pyruvate ⇌ (S)-lactate + NAD(+) in the intracellular. (S)-Lactate:NAD+ oxidoreductase (EC 1.1.1.27), encoded by EFS1_0195 or EFS1_0488.
- H(+) + NADH(2-) + Enzyme N6-(lipoyl)lysine ⇌ dihydrolipoylprotein + NAD(+) in the intracellular. enzyme N6-(dihydrolipoyl)lysine:NAD+ oxidoreductase (EC 1.8.1.4), encoded by EFS1_1175 or EFS1_1417 or EFS1_1414 or EFS1_1415 or EFS1_1416 or EFS1_1172 or EFS1_1173 or EFS1_1174.
- dihydrolipoylprotein + acetyl-CoA(4-) ⇌ CoA + [Dihydrolipoyllysine-residue acetyltransferase] S-acetyldihydrolipoyllysine in the intracellular. acetyl-CoA:enzyme N6-(dihydrolipoyl)lysine S-acetyltransferase (EC 2.3.1.12), encoded by EFS1_1174 or EFS1_1172 or EFS1_1173 or EFS1_1175 or EFS1_1417.
- H(+) + [Dihydrolipoyllysine-residue acetyltransferase] S-acetyldihydrolipoyllysine + Thiamine diphosphate ⇌ 2-Hydroxyethyl-ThPP + Enzyme N6-(lipoyl)lysine in the intracellular. R03270 (EC 1.2.4.1), encoded by EFS1_1172 or EFS1_1173 or EFS1_1174 or EFS1_1175 or EFS1_1417.
- H(+) + H(+) + pyruvate + Thiamine diphosphate ⇌ CO(2) + 2-Hydroxyethyl-ThPP in the intracellular. pyruvate:thiamin diphosphate acetaldehydetransferase (decarboxylating) (EC 1.2.4.1, 2.2.1.6, 4.1.1.1), encoded by EFS1_1172 or EFS1_1173 or EFS1_1037 or EFS1_1174 or EFS1_1175 or EFS1_1417.
- H(+) + CO(2) + reduced ferredoxin + acetyl-CoA(4-) ⇌ CoA + oxidized ferredoxin + pyruvate in the intracellular. pyruvate:ferredoxin 2-oxidoreductase (CoA-acetylating) (EC 1.2.7.-, 1.2.7.1), encoded by EFS1_1172 or EFS1_1173 or EFS1_1174 or EFS1_1175 or EFS1_1373 or EFS1_1417 or EFS1_1758 or EFS1_2037.
- pyruvate + ATP ⇌ H(+) + ADP + phosphoenolpyruvate in the intracellular. ATP:pyruvate 2-O-phosphotransferase (EC 2.7.1.40), encoded by EFS1_0874 or EFS1_0864.
- H2O + phosphoenolpyruvate ⇌ 2-phospho-D-glycerate in the intracellular. 2-phospho-D-glycerate hydro-lyase (phosphoenolpyruvate-forming) (EC 4.2.1.11), encoded by EFS1_1684.
- 3-phospho-D-glycerate ⇌ 2-phospho-D-glycerate in the intracellular. 2-Phospho-D-glycerate 2,3-phosphomutase (EC 5.4.2.1, 5.4.2.4), encoded by EFS1_0138 or EFS1_0212 or EFS1_0468 or EFS1_1958 or EFS1_2133 or EFS1_2417.
- H(+) + D-fructofuranose 1,6-bisphosphate(4-) + ADP ⇌ ATP + beta-D-fructofuranose 6-phosphate(2-) in the intracellular. ATP:D-fructose-6-phosphate 1-phosphotransferase (EC 2.7.1.11), encoded by EFS1_0873 or EFS1_1257.
- H2O + D-fructofuranose 1,6-bisphosphate(4-) ⇌ beta-D-fructofuranose 6-phosphate(2-) + phosphate in the intracellular. D-Fructose-1,6-bisphosphate 1-phosphohydrolase (EC 3.1.3.11), encoded by EFS1_1257 or EFS1_0873.
- beta-D-fructofuranose 6-phosphate(2-) ⇌ alpha-D-glucose 6-phosphate(2-) in the intracellular. alpha-D-Glucose 6-phosphate ketol-isomerase (EC 5.3.1.9), encoded by EFS1_1241.
- 2 H(+) + alpha-D-glucose 6-phosphate(2-) + Protein histidine ⇌ D-glucopyranose + Protein N(pi)-phospho-L-histidine in the intracellular. Protein-N(pai)-phosphohistidine:sugar N(pai)-phosphotransferase (EC 2.7.1.69), encoded by EFS1_0025 or EFS1_0782 or EFS1_1963.
- 2 H(+) + arbutin 6-phosphate + Protein histidine ⇌ hydroquinone O-beta-D-glucopyranoside + Protein N(pi)-phospho-L-histidine in the intracellular. Protein-N(pai)-phosphohistidine:sugar N(pai)-phosphotransferase (EC 2.7.1.69), encoded by EFS1_0782 or EFS1_1963.
- 2 H(+) + salicin-6-phosphate + Protein histidine ⇌ salicin + Protein N(pi)-phospho-L-histidine in the intracellular. Protein-N(pai)-phosphohistidine:sugar N(pai)-phosphotransferase (EC 2.7.1.69), encoded by EFS1_0782 or EFS1_1963.
- alpha-D-glucose 6-phosphate(2-) ⇌ alpha-D-glucose 1-phosphate(2-) in the intracellular. alpha-D-Glucose 1-phosphate 1,6-phosphomutase (EC 5.4.2.10, 5.4.2.2, 5.4.2.5, 5.4.2.6, 5.4.2.8), encoded by EFS1_1950.
- alpha-D-glucose 6-phosphate(2-) ⇌ beta-D-glucose 6-phosphate(2-) in the intracellular. alpha-D-Glucose 6-phosphate ketol-isomerase (EC 5.1.3.15, 5.3.1.9), encoded by EFS1_1241.
- beta-D-fructofuranose 6-phosphate(2-) ⇌ beta-D-glucose 6-phosphate(2-) in the intracellular. D-glucose-6-phosphate aldose-ketose-isomerase (EC 5.3.1.9), encoded by EFS1_1241.
- H(+) + beta-D-glucose 6-phosphate(2-) + ADP ⇌ beta-D-glucose + ATP in the intracellular. ATP:beta-D-glucose 6-phosphotransferase (EC 2.7.1.1, 2.7.1.2), encoded by EFS1_2251.
- beta-D-glucose ⇌ alpha-D-glucose in the intracellular. D-glucose 1-epimerase (EC 5.1.3.3), encoded by EFS1_0779 or EFS1_0894.
- H(+) + alpha-D-glucose 6-phosphate(2-) + ADP ⇌ ATP + alpha-D-glucose in the intracellular. ATP:alpha-D-glucose 6-phosphotransferase (EC 2.7.1.1, 2.7.1.2), encoded by EFS1_2251.
- H2O + alpha-D-glucose 6-phosphate(2-) ⇌ phosphate + alpha-D-glucose in the intracellular. alpha-D-Glucose 6-phosphate phosphohydrolase (EC 3.1.3.9), encoded by EFS1_2251.
- an oligophosphate + alpha-D-glucose ⇌ an oligophosphate + alpha-D-glucose 6-phosphate(2-) in the intracellular. Polyphosphate:D-glucose 6-phosphotransferase (EC 2.7.1.63), encoded by EFS1_2251.
- beta-D-glucose + an oligophosphate ⇌ an oligophosphate + beta-D-glucose 6-phosphate(2-) in the intracellular. Polyphosphate:D-glucose 6-phosphotransferase (EC 2.7.1.63), encoded by EFS1_2251.
- H2O + arbutin 6-phosphate ⇌ hydroquinone + beta-D-glucose 6-phosphate(2-) in the intracellular. Arbutin 6-phosphate glucohydrolase (EC 3.2.1.86), encoded by EFS1_0031 or EFS1_0210 or EFS1_0211 or EFS1_0232 or EFS1_0847 or EFS1_1066 or EFS1_1236 or EFS1_1360 or EFS1_2073.
- H2O + salicin-6-phosphate ⇌ salicyl alcohol + beta-D-glucose 6-phosphate(2-) in the intracellular. Salicin 6-phosphate glucohydrolase (EC 3.2.1.86), encoded by EFS1_0031 or EFS1_0210 or EFS1_0211 or EFS1_0232 or EFS1_0847 or EFS1_1066 or EFS1_1236 or EFS1_1360 or EFS1_2073.
- H(+) + AMP + beta-D-glucose 6-phosphate(2-) ⇌ beta-D-glucose + ADP in the intracellular. ADP:D-glucose 6-phosphotransferase (EC 2.7.1.147), encoded by EFS1_2251.
- H(+) + AMP + alpha-D-glucose 6-phosphate(2-) ⇌ ADP + alpha-D-glucose in the intracellular. ADP:D-glucose 6-phosphotransferase (EC 2.7.1.147), encoded by EFS1_2251.
- H(+) + AMP + D-fructofuranose 1,6-bisphosphate(4-) ⇌ ADP + beta-D-fructofuranose 6-phosphate(2-) in the intracellular. ADP:D-fructose-6-phosphate 1-phosphotransferase (EC 2.7.1.146), encoded by EFS1_0873 or EFS1_1257.
- 3-phosphonato-D-glyceroyl phosphate(4-) + ADP ⇌ 3-phospho-D-glycerate + ATP in the intracellular. ATP:3-phospho-D-glycerate 1-phosphotransferase (EC 2.7.2.3), encoded by EFS1_1686.

Genes: EFS1_0995, EFS1_0725, EFS1_1172, EFS1_1173, EFS1_1037, EFS1_1174, EFS1_1175, EFS1_1417, EFS1_0195, EFS1_0488, EFS1_0874, EFS1_0864, EFS1_1684, EFS1_0138, EFS1_0212, EFS1_0468, EFS1_1958, EFS1_2133, EFS1_2417, EFS1_1283, EFS1_1687, EFS1_1685, EFS1_0873, EFS1_1257, EFS1_0025, EFS1_0782, EFS1_1963, EFS1_1241, EFS1_1950, EFS1_2251, EFS1_0779, EFS1_0894, EFS1_1414, EFS1_1415, EFS1_1416, EFS1_1686, EFS1_0031, EFS1_0210, EFS1_0211, EFS1_0232, EFS1_0847, EFS1_1066, EFS1_1236, EFS1_1360, EFS1_2073, EFS1_1373, EFS1_1758, EFS1_2037